Reactions with no subsystem in Roseburia intestinalis (part 2 of 2)
Subsystem of Roseburia_intestinalis_L1-82_fna_assembly_RAST_fbamodel_SEED_model (hzauzqy/Exogenous-Nutrients), a genome-scale metabolic model of Roseburia intestinalis. It holds 221 reactions and 212 genes.

reaction | equation | compartment | EC | gene rule | PMID
anteisopentadecanoyl-UDP-glucosyltransferase (diglucosyl) | UDP-glucose + Monoglucosyl-1,2 dianteisopentadecanoylglycerol ⇌ UDP + Diglucosyl-1,2 dianteisopentadecanoylglycerol | cytosol_0 | - | COBRAProtein159 | -
1-tetradecanoyl-sn-glycerol 3-phosphate O-acyltransferase (n-C14:0) | H+ + Myristoyl-ACP + 1-tetradecanoyl-sn-glycerol 3-phosphate → ACP + 1,2-ditetradecanoyl-sn-glycerol 3-phosphate | cytosol_0 | 2.3.1.51 | COBRAProtein227 or COBRAProtein226 | -
CDP-diacylglycerol synthetase (n-C14:0) | CTP + 1,2-ditetradecanoyl-sn-glycerol 3-phosphate → PPi + H+ + CDP-1,2-ditetradecanoylglycerol | cytosol_0 | 2.7.7.41 | COBRAProtein228 | -
isohexadecanoyl-phosphatidate cytidylyltransferase | CTP + 1,2-diisohexadecanoyl-sn-glycerol 3-phosphate → PPi + H+ + CDP-1,2-diisohexadecanoylglycerol | cytosol_0 | 2.7.7.41 | COBRAProtein228 | -
12-methyl-3-hydroxy-tetra-decanoyl-ACP hydro-lyase | 12-methyl-3-hydroxy-tetra-decanoyl-ACP ⇌ H2O + 12-methyl-trans-tetra-dec-2-enoyl-ACP | cytosol_0 | 4.2.1.0 | COBRAProtein231 | -
Lactose galactohydrolase | H2O + LACT ⇌ D-Glucose + Galactose | cytosol_0 | 3.2.1.108, 3.2.1.23 | COBRAProtein237 or COBRAProtein238 or COBRAProtein236 or COBRAProtein234 or COBRAProtein243 or COBRAProtein233 or COBRAProtein242 or COBRAProtein245 or COBRAProtein244 or COBRAProtein241 or COBRAProtein235 or COBRAProtein239 or COBRAProtein240 | -
Maltodextrin glucosidase (maltopentaose) | H2O + Maltopentaose ⇌ D-Glucose + Maltotetraose | cytosol_0 | - | COBRAProtein154 | -
Maltodextrin glucosidase (maltohexaose) | H2O + Maltohexaose ⇌ D-Glucose + Maltopentaose | cytosol_0 | - | COBRAProtein154 | -
Maltodextrin glucosidase (maltotetraose) | H2O + Maltotetraose ⇌ D-Glucose + Amylotriose | cytosol_0 | - | COBRAProtein369 or COBRAProtein370 | -
Maltodextrin glucosidase (maltoheptaose) | H2O + Maltoheptaose ⇌ D-Glucose + Maltohexaose | cytosol_0 | - | COBRAProtein369 or COBRAProtein370 | -
Amylomaltase (maltohexaose) | Maltose + Maltohexaose ⇌ D-Glucose + Maltoheptaose | cytosol_0 | 2.4.1.25 | COBRAProtein264 or COBRAProtein265 or COBRAProtein266 | -
Maltodextrin phosphorylase (maltohexaose) | Phosphate + Maltohexaose ⇌ Maltopentaose + Glucose-1-phosphate | cytosol_0 | - | COBRAProtein259 or COBRAProtein260 | -
Maltodextrin phosphorylase (maltopentaose) | Maltopentaose + Phosphate ⇌ Maltotetraose + Glucose-1-phosphate | cytosol_0 | - | COBRAProtein259 or COBRAProtein260 | -
CDP-diacylglycerol synthetase (n-C14:1) | CTP + 1,2-ditetradec-7-enoyl-sn-glycerol 3-phosphate → PPi + H+ + CDP-1,2-ditetradec-7-enoylglycerol | cytosol_0 | 2.7.7.41 | COBRAProtein228 | -
O3 acetyl L serine thiosulfate 2 amino 2 carboxyethyltransferase reducing L cysteine forming | O-Acetyl-L-serine + trdrd + H2S2O3 → H+ + L-Cysteine + trdox + Acetate + Sulfite | cytosol_0 | 2.5.1.47, 2.5.1.49 | COBRAProtein267 | -
7-methyl-3-hydroxy-octanoyl-ACP hydro-lyase | 7-methyl-3-hydroxy-octanoyl-ACP ⇌ H2O + 7-methyl-trans-oct-2-enoyl-ACP | cytosol_0 | 4.2.1.0 | COBRAProtein231 | -
anteisoheptadecanoyl-UDP-glucosyltransferase (monoglucosyl) | UDP-glucose + 1,2-Dianteisoheptadecanoyl-sn-glycerol ⇌ UDP + Monoglucosyl-1,2 dianteisoheptadecanoylglycerol | cytosol_0 | - | COBRAProtein159 | -
anteisoheptadecanoyl-UDP-glucosyltransferase (diglucosyl) | UDP-glucose + Monoglucosyl-1,2 dianteisoheptadecanoylglycerol ⇌ UDP + Diglucosyl-1,2 dianteisoheptadecanoylglycerol | cytosol_0 | - | COBRAProtein159 | -
NAD kinase (dTTP) | NAD + TTP → H+ + NADP + dTDP | cytosol_0 | 2.7.1.23 | COBRAProtein122 | -
methionyl aminopeptidase | H2O + gly-pro-L → Glycine + L-Proline | cytosol_0 | - | COBRAProtein192 or COBRAProtein191 | -
FACOAL150(anteiso) | CoA + ATP + fa4 → PPi + AMP + fa4coa | cytosol_0 | 6.2.1.3 | COBRAProtein151 or COBRAProtein152 | -
isotetradecanoyl-phosphatidate cytidylyltransferase | CTP + 1,2-diisotetradecanoyl-sn-glycerol 3-phosphate → PPi + H+ + CDP-1,2-diisotetradecanoylglycerol | cytosol_0 | 2.7.7.41 | COBRAProtein228 | -
Undecaprenyl-diphospho-N-acetylmuramoyl-(N-acetylglucosamine)- | ATP + NH3 + Undecaprenyl-diphospho-N-acetylmuramoyl-(N-acetylglucosamine)-L-alanyl-D-glutamyl-L-lysyl-D-alanyl-D-alanine → H+ + ADP + Phosphate + Undecaprenyl-diphospho-N-acetylmuramoyl-(N-acetylglucosamine)-L-alanyl-D-glutaminyl-L-lysyl-D-alanyl-D-alanine | cytosol_0 | 6.3.1.2 | COBRAProtein357 | -
guanylate kinase (GMP:dATP) | H+ + dATP + GMP ⇌ GDP + dADP | cytosol_0 | - | COBRAProtein365 | -
6-methyl-3-hydroxy-octanoyl-ACP hydro-lyase | 6-methyl-3-hydroxy-octanoyl-ACP ⇌ H2O + 6-methyl-trans-oct-2-enoyl-ACP | cytosol_0 | 4.2.1.0 | COBRAProtein231 | -
Isomaltose 6-alpha-D-glucanohydrolase | H2O + Brachiose → 2 D-Glucose | cytosol_0 | 3.2.1.10 | COBRAProtein370 or COBRAProtein369 | -
RNA transcription | → RNA transcription | cytosol_0 | - | (COBRAProtein376 or COBRAProtein377) and COBRAProtein373 and (COBRAProtein376 or COBRAProtein377) and COBRAProtein374 and COBRAProtein375 and COBRAProtein378 and COBRAProtein372 | -
isotetradecanoyl-UDP-glucosyltransferase (monoglucosyl) | UDP-glucose + 1,2-Diisotetradecanoyl-sn-glycerol ⇌ UDP + Monoglucosyl-1,2 diisotetradecanoylglycerol | cytosol_0 | - | COBRAProtein159 | -
isotetradecanoyl-UDP-glucosyltransferase (diglucosyl) | UDP-glucose + Monoglucosyl-1,2 diisotetradecanoylglycerol ⇌ UDP + Diglucosyl-1,2 diisotetradecanoylglycerol | cytosol_0 | - | COBRAProtein159 | -
murein D,D-carboxypeptidase (murein5p4p) (periplasm) | H2O + two linked disacharide pentapeptide and tetrapeptide murein units (uncrosslinked, middle of chain) ⇌ D-Alanine + two linked disacharide tetrapeptide murein units (uncrosslinked, middle of chain) | cytosol_0 | 3.4.16.4 | COBRAProtein392 or COBRAProtein393 or COBRAProtein396 or COBRAProtein395 or COBRAProtein394 or COBRAProtein391 or COBRAProtein390 | -
murein D,D-carboxypeptidase (murein5px4p) (periplasm) | H2O + two disacharide linked murein units, pentapeptide crosslinked tetrapeptide (A2pm->D-ala) (middle of chain) ⇌ D-Alanine + two disacharide linked murein units, tetrapeptide corsslinked tetrapeptide (A2pm->D-ala) (middle of chain) | cytosol_0 | 3.4.16.4 | COBRAProtein392 or COBRAProtein390 or COBRAProtein391 or COBRAProtein394 or COBRAProtein393 or COBRAProtein396 or COBRAProtein395 | -
stearoyl-lipoteichoic acid synthesis (n=24), unlinked, D-alanine substituted | 24 ATP + 24 D-Alanine + Stearoyllipoteichoic acid (n=24), linked, unsubstituted → 24 PPi + 48 H+ + 24 AMP + Stearoyllipoteichoic acid (n=24), linked, D-alanine substituted | cytosol_0 | - | unknown gene | -
D-alanine-poly(phosphoribitol) ligase | 45 ATP + 45 D-Alanine + Prenol-45n teichoic acid → 45 PPi + 90 H+ + 45 AMP + Prenol-45n teichoic acid-alanine substituted | cytosol_0 | 6.1.1.13 | unknown gene | -
3-hydroxyacyl-[acyl-carrier-protein] dehydratase (n-C18:1) | (R)-3-hydroxy-cis-vacc-11-enoyl-[acyl-carrier protein] ⇌ H2O + trans-3-cis-11-vacceoyl-[acyl-carrier protein] | cytosol_0 | 4.2.1.61 | COBRAProtein231 | -
CDP-diacylglycerol synthetase (n-C12:0) | CTP + 1,2-didodecanoyl-sn-glycerol 3-phosphate → PPi + H+ + CDP-1,2-didodecanoylglycerol | cytosol_0 | 2.7.7.41 | COBRAProtein228 | -
aminopeptidase | H2O + Ala-Leu → L-Alanine + L-Leucine | cytosol_0 | 3.4.13.18 | COBRAProtein192 or COBRAProtein191 | -
FACOAL170(anteiso) | CoA + ATP + fa12 → PPi + AMP + fa12coa | cytosol_0 | 6.2.1.3 | COBRAProtein152 or COBRAProtein151 | -
Protein biosynthesis | → Protein biosynthesis | cytosol_0 | - | COBRAProtein499 or (COBRAProtein451 and COBRAProtein468 and COBRAProtein509 and COBRAProtein500 and COBRAProtein466 and COBRAProtein497 and COBRAProtein503 and COBRAProtein446 and COBRAProtein463 and COBRAProtein486 and COBRAProtein491 and COBRAProtein464 and COBRAProtein493 and COBRAProtein444 and COBRAProtein452 and COBRAProtein447 and COBRAProtein479 and COBRAProtein460 and (COBRAProtein504 or COBRAProtein445) and COBRAProtein512 and COBRAProtein204 and COBRAProtein465 and COBRAProtein470 and COBRAProtein484 and COBRAProtein485 and COBRAProtein514 and COBRAProtein472 and COBRAProtein469 and COBRAProtein450 and (COBRAProtein467 or COBRAProtein442) and COBRAProtein487 and COBRAProtein488 and COBRAProtein457 and COBRAProtein462 and COBRAProtein475 and COBRAProtein483 and COBRAProtein448 and COBRAProtein498 and COBRAProtein454 and COBRAProtein473 and COBRAProtein511 and COBRAProtein480 and COBRAProtein461 and COBRAProtein477 and COBRAProtein449 and COBRAProtein513 and COBRAProtein476 and COBRAProtein508 and COBRAProtein510 and COBRAProtein441 and COBRAProtein490 and COBRAProtein478 and COBRAProtein455 and COBRAProtein489 and COBRAProtein492 and COBRAProtein505 and COBRAProtein453 and COBRAProtein443 and COBRAProtein501 and COBRAProtein495 and COBRAProtein496 and COBRAProtein506 and COBRAProtein482 and COBRAProtein474 and COBRAProtein456 and COBRAProtein494 and COBRAProtein440 and COBRAProtein458 and COBRAProtein507 and COBRAProtein481 and COBRAProtein459) or COBRAProtein471 or COBRAProtein502 | -
stearoyl-UDP-glucosyltransferase (monoglucosyl) | UDP-glucose + 1,2-Diacyl-sn-glycerol dioctadecanoyl ⇌ UDP + Monoglucosyl-1,2 distearoylglycerol | cytosol_0 | - | COBRAProtein159 | -
stearoyl-UDP-glucosyltransferase (diglucosyl) | UDP-glucose + Monoglucosyl-1,2 distearoylglycerol ⇌ UDP + Diglucosyl-1,2 distearoylglycerol | cytosol_0 | - | COBRAProtein159 | -
stearoyl-lipoteichoic acid synthesis (n=24), linked, unsubstituted | Diglucosyl-1,2 distearoylglycerol + 24 CDPglycerol → 24 H+ + 24 CMP + Stearoyllipoteichoic acid (n=24), linked, unsubstituted | cytosol_0 | 2.7.8.12 | unknown gene | -
stearoyl-lipoteichoic acid synthesis (n=24), linked, glucose substituted | 24 UDP-glucose + Stearoyllipoteichoic acid (n=24), linked, unsubstituted → 24 UDP + Stearoyllipoteichoic acid (n=24), linked, glucose substituted | cytosol_0 | 2.4.1.52 | unknown gene | -
stearoyl-lipoteichoic acid synthesis (n=24), linked, N-acetylglucosamine substituted | 24 UDP-N-acetylglucosamine + Stearoyllipoteichoic acid (n=24), linked, unsubstituted → 24 UDP + Stearoyllipoteichoic acid (n=24), linked, N-acetyl-D-glucosamine | cytosol_0 | 2.7.8.- | unknown gene | -
polyphosphate kinase | ATP + Phosphate ⇌ PPi + ADP | cytosol_0 | 2.7.4.1 | COBRAProtein521 or COBRAProtein520 | -
dTDP-6-deoxy-L-mannose:NADP+ 4-oxidoreductase | NADP + GDP-L-rhamnose ⇌ H+ + NADPH + GDP-4-oxo-L-rhamnose | cytosol_0 | 1.1.1.133 | COBRAProtein523 | -
CDP-diacylglycerol synthetase (n-C16:1) | CTP + 1,2-dihexadec-9-enoyl-sn-glycerol 3-phosphate → PPi + H+ + CDP-1,2-dihexadec-9-enoylglycerol | cytosol_0 | 2.7.7.41 | COBRAProtein228 | -
anteisopentadecanoyl-phosphatidate cytidylyltransferase | CTP + 1,2-dianteisopentadecanoyl-sn-glycerol 3-phosphate → PPi + H+ + CDP-1,2-dianteisopentadecanoylglycerol | cytosol_0 | 2.7.7.41 | COBRAProtein228 | -
N-Acetyl-D-glucosamine(anhydrous)N-Acetylmuramyl-tripeptide amidase | H2O + N-Acetyl-D-glucosamine(anhydrous)N-Acetylmuramyl-tripeptide ⇌ L-alanine-D-glutamate-meso-2,6-diaminoheptanedioate + N-Acetyl-D-glucosamine(anhydrous)N-Acetylmuramic acid | cytosol_0 | - | COBRAProtein536 or COBRAProtein537 or COBRAProtein538 | -
anhydrous-N-Acetylmuramyl-tripeptide amidase | H2O + 1,6-anhydrous-N-Acetylmuramyl-tripeptide ⇌ L-alanine-D-glutamate-meso-2,6-diaminoheptanedioate + 1,6-anhydrous-N-Acetylmuramate | cytosol_0 | - | COBRAProtein537 or COBRAProtein536 or COBRAProtein538 | -
anhydrous-N-Acetylmuramyl-tetrapeptide amidase | H2O + 1,6-anhydrous-N-Acetylmuramyl-tetrapeptide ⇌ 1,6-anhydrous-N-Acetylmuramate + L-alanine-D-glutamate-meso-2,6-diaminoheptanedioate-D-alanine | cytosol_0 | - | COBRAProtein537 or COBRAProtein536 or COBRAProtein538 | -
Lysophospholipase L2 (2-acylglycerophosphoglycerol, n-C14:1) | H2O + 2-Acyl-sn-glycero-3-phosphoglycerol tetradec-7-enoyl → H+ + Glycerophosphoglycerol + tetradecenoate | cytosol_0 | 3.1.1.5 | COBRAProtein215 or COBRAProtein216 | -
1-Deoxy-D-xylulose kinase | ATP + 1-Deoxy-D-xylulose → H+ + ADP + 1-deoxy-D-xylulose5-phosphate | cytosol_0 | 2.7.1.- | COBRAProtein214 | -
3-Phospho-D-glyceroyl phosphate phosphohydrolase | H2O + 1,3-Bisphospho-D-glycerate → H+ + Phosphate + 3-Phosphoglycerate | cytosol_0 | 3.6.1.7 | COBRAProtein555 | -
ATP:D-fructose 6-phosphotransferase | ATP + D-Fructose → H+ + ADP + D-fructose-6-phosphate | cytosol_0 | 2.7.1.1, 2.7.1.4 | COBRAProtein561 | -
isoheptadecanoyl-UDP-glucosyltransferase (monoglucosyl) | UDP-glucose + 1,2-Diisoheptadecanoyl-sn-glycerol ⇌ UDP + Monoglucosyl-1,2 diisoheptadecanoylglycerol | cytosol_0 | - | COBRAProtein159 | -
isoheptadecanoyl-UDP-glucosyltransferase (diglucosyl) | UDP-glucose + Monoglucosyl-1,2 diisoheptadecanoylglycerol ⇌ UDP + Diglucosyl-1,2 diisoheptadecanoylglycerol | cytosol_0 | - | COBRAProtein159 | -
1-octadec-7-enoyl-sn-glycerol 3-phosphate O-acyltransferase (n-C18:1) | H+ + 1-octadec-11-enoyl-sn-glycerol 3-phosphate + Octadecenoyl-ACP → ACP + 1,2-dioctadec-11-enoyl-sn-glycerol 3-phosphate | cytosol_0 | 2.3.1.51 | COBRAProtein226 or COBRAProtein227 | -
CDP-diacylglycerol synthetase (n-C18:1) | CTP + 1,2-dioctadec-11-enoyl-sn-glycerol 3-phosphate → PPi + H+ + CDP-1,2-dioctadec-11-enoylglycerol | cytosol_0 | 2.7.7.41 | COBRAProtein228 | -
13-methyl-3-hydroxy-tetra-decanoyl-ACP hydro-lyase | 13-methyl-3-hydroxy-tetra-decanoyl-ACP ⇌ H2O + 13-methyl-trans-tetra-dec-2-enoyl-ACP | cytosol_0 | 4.2.1.0 | COBRAProtein231 | -
anteisoheptadecanoyl-phosphatidate cytidylyltransferase | CTP + 1,2-dianteisoheptadecanoyl-sn-glycerol 3-phosphate → PPi + H+ + CDP-1,2-dianteisoheptadecanoylglycerol | cytosol_0 | 2.7.7.41 | COBRAProtein228 | -
3-hydroxyacyl-[acyl-carrier-protein] dehydratase (n-C18:0) | R-3-Hydroxyoctadecanoyl-acyl-carrierprotein- ⇌ H2O + trans-octadec-2-enoyl-[acyl-carrier protein] | cytosol_0 | 4.2.1.61 | COBRAProtein231 | -
enoyl-[acyl-carrier-protein] reductase (NADH) (n-C18:0) | H+ + NADH + trans-octadec-2-enoyl-[acyl-carrier protein] ⇌ NAD + Octadecanoyl-ACP | cytosol_0 | 1.3.1.9 | COBRAProtein306 | -
teichuronic acid (n=45), unlinked, GalNAc-GlcA repeated | 45 UDPglucuronate + 45 UDP-N-acetyl-D-galactosamine ⇌ 45 UDP + 45 UMP + teichuronic acid (GlcA + GalNac, 45 repeating unit) | cytosol_0 | - | COBRAProtein571 | -
3-Oxooctodecanoyl-ACP:malonyl-[acyl-carrier-protein] C-acyltransferase (decarboxylating) | Malonyl-acyl-carrierprotein- + hexadecanoyl-acp → CO2 + ACP + 3-Oxooctodecanoyl-ACP | cytosol_0 | 2.3.1.0 | COBRAProtein263 | -
3-Hydroxyoctodecanoyl-ACP:NADP+ oxidoreductase | H+ + NADPH + 3-Oxooctodecanoyl-ACP ⇌ NADP + 3-Hydroxyoctodecanoyl-ACP | cytosol_0 | 1.1.1.0 | COBRAProtein329 | -
trans-Octodec-2-enoyl-ACP hydro-lyase | 3-Hydroxyoctodecanoyl-ACP ⇌ H2O + trans-Octodec-2-enoyl-ACP | cytosol_0 | 4.2.1.0 | COBRAProtein231 | -
rxn04132 | H2O + 5-Hydroxyisourate → H+ + CO2 + (R)-Allantoin | cytosol_0 | - | unknown gene | -
9-methyl-3-hydroxy-decanoyl-ACP hydro-lyase | 9-methyl-3-hydroxy-decanoyl-ACP ⇌ H2O + 9-methyl-trans-dec-2-enoyl-ACP | cytosol_0 | 4.2.1.0 | COBRAProtein231 | -
Lysophospholipase L2 (2-acylglycerophosphoethanolamine, n-C14:1) | H2O + 2-Acyl-sn-glycero-3-phosphoethanolamine tetradec-7-enoyl → H+ + Glycerophosphoethanolamine + tetradecenoate | cytosol_0 | 3.1.1.5 | COBRAProtein215 or COBRAProtein216 | -
FACOAL140(ISO) | CoA + ATP + fa1 → PPi + AMP + fa1coa | cytosol_0 | 6.2.1.3 | COBRAProtein152 or COBRAProtein151 | -
CDP-diacylglycerol synthetase (n-C16:0) | CTP + 1,2-dihexadecanoyl-sn-glycerol 3-phosphate → PPi + H+ + CDP-1,2-dihexadecanoylglycerol | cytosol_0 | 2.7.7.41 | COBRAProtein228 | -
PPTT | Isopentenyldiphosphate + pendp → PPi + H+ + all-trans-Hexaprenyl diphosphate | cytosol_0 | 2.5.1.-, 2.5.1.33 | COBRAProtein347 or COBRAProtein348 | -
trans-hexaprenyltranstransferase | Isopentenyldiphosphate + all-trans-Hexaprenyl diphosphate → PPi + H+ + all-trans-Heptaprenyl diphosphate | cytosol_0 | 2.5.1.-, 2.5.1.30 | COBRAProtein348 or COBRAProtein347 | -
rxn12008 | Isopentenyldiphosphate + all-trans-Heptaprenyl diphosphate → PPi + H+ + Farnesylfarnesylgeraniol | cytosol_0 | 2.5.1.- | unknown gene | -
FACOAL170(ISO) | CoA + ATP + fa11 → PPi + AMP + fa11coa | cytosol_0 | 6.2.1.3 | COBRAProtein151 or COBRAProtein152 | -
isohexadecanoyl-UDP-glucosyltransferase (monoglucosyl) | UDP-glucose + 1,2-Diisohexadecanoyl-sn-glycerol ⇌ UDP + Monoglucosyl-1,2 diisohexadecanoylglycerol | cytosol_0 | - | COBRAProtein159 | -
isohexadecanoyl-UDP-glucosyltransferase (diglucosyl) | UDP-glucose + Monoglucosyl-1,2 diisohexadecanoylglycerol ⇌ UDP + Diglucosyl-1,2 diisohexadecanoylglycerol | cytosol_0 | - | COBRAProtein159 | -
palmitoyl-UDP-glucosyltransferase (monoglucosyl) | UDP-glucose + 1,2-Diacyl-sn-glycerol dihexadecanoyl ⇌ UDP + Monoglucosyl-1,2 dipalmitoylglycerol | cytosol_0 | - | COBRAProtein159 | -
palmitoyl-UDP-glucosyltransferase (diglucosyl) | UDP-glucose + Monoglucosyl-1,2 dipalmitoylglycerol ⇌ UDP + Diglucosyl-1,2 dipalmitoylglycerol | cytosol_0 | - | COBRAProtein159 | -
FACOAL150(ISO) | CoA + ATP + fa3 → PPi + AMP + fa3coa | cytosol_0 | 6.2.1.3 | COBRAProtein152 or COBRAProtein151 | -
isopentadecanoyl-phosphatidate cytidylyltransferase | CTP + 1,2-diisopentadecanoyl-sn-glycerol 3-phosphate → PPi + H+ + CDP-1,2-diisopentadecanoylglycerol | cytosol_0 | 2.7.7.41 | COBRAProtein228 | -
Lysophospholipase L2 (2-acylglycerophosphotidate, n-C14:1) | H2O + 2-tetradec-7-enoyl-sn-glycerol 3-phosphate → 2 H+ + Glycerol-3-phosphate + tetradecenoate | cytosol_0 | 3.1.1.5 | COBRAProtein215 or COBRAProtein216 | -
murein D,D-endopeptidase (murein4px4px4p) (periplasm) | H2O + three disacharide linked murein units (tetrapeptide crosslinked tetrapeptide (A2pm->D-ala) & tetrapeptide corsslinked tetrapeptide (A2pm->D-ala)) (middle of chain) ⇌ three disacharide linked murein units (tetrapeptide crosslinked tetrapeptide (A2pm->D-ala), one uncrosslinked tetrapaptide) (middle of chain) | cytosol_0 | - | COBRAProtein390 or COBRAProtein394 or COBRAProtein391 or COBRAProtein395 or COBRAProtein393 or COBRAProtein396 or COBRAProtein392 | -
Undecaprenyl-diphospho-N-acetylmuramoyl-(N-acetylglucosamine)- | ATP + Undecaprenyl-diphospho-N-acetylmuramoyl--N-acetylglucosamine-L-ala-D-glu-meso-2-6-diaminopimeloyl-D-ala-D-ala + NH3 → H+ + ADP + Phosphate + Undecaprenyl-diphospho-N-acetylmuramoyl-(N-acetylglucosamine)-L-alanyl-D-glutaminyl-meso-2,6-diaminopimeloyl-D-alanyl-D-alanine | cytosol_0 | 6.3.1.2 | COBRAProtein357 | -
CDP-glycerol:poly(glycerophosphate) glycerophosphotransferase | N-Acetyl-beta-D-mannosaminyl-1,4-N-acetyl-D- glucosaminyldiphosphoundecaprenol + 45 CDPglycerol ⇌ 45 H+ + 45 CMP + Prenol-45n teichoic acid | cytosol_0 | 2.7.8.12 | COBRAProtein729 | -
Poly(glycerol-phosphate) alpha-glucosyltransferase | 45 UDP-glucose + Prenol-45n teichoic acid → 45 UDP + Prenol-45n teichoic acid-glucose substituted | cytosol_0 | 2.4.1.52 | unknown gene | -
rxn04133 | H2O + 5-Hydroxyisourate → H+ + CO2 + Allantoin | cytosol_0 | - | unknown gene | -
isopentadecanoyl-UDP-glucosyltransferase (monoglucosyl) | UDP-glucose + 1,2-Diisopentadecanoyl-sn-glycerol ⇌ UDP + Monoglucosyl-1,2 diisopentadecanoylglycerol | cytosol_0 | - | COBRAProtein159 | -
isopentadecanoyl-UDP-glucosyltransferase (diglucosyl) | UDP-glucose + Monoglucosyl-1,2 diisopentadecanoylglycerol ⇌ UDP + Diglucosyl-1,2 diisopentadecanoylglycerol | cytosol_0 | - | COBRAProtein159 | -
3-hydroxyacyl-[acyl-carrier-protein] dehydratase (n-C14:1) | (R)-3-hydroxy-cis-myristol-7-eoyl-[acyl-carrier protein] ⇌ H2O + trans-3-cis-7-myristoleoyl-[acyl-carrier protein] | cytosol_0 | 4.2.1.61 | COBRAProtein231 | -
myristoyl-UDP-glucosyltransferase (monoglucosyl) | UDP-glucose + 1,2-Diacyl-sn-glycerol ditetradecanoyl ⇌ UDP + Monoglucosyl-1,2 dimyristoylglycerol | cytosol_0 | - | COBRAProtein159 | -
myristoyl-UDP-glucosyltransferase (diglucosyl) | UDP-glucose + Monoglucosyl-1,2 dimyristoylglycerol ⇌ UDP + Diglucosyl-1,2 dimyristoylglycerol | cytosol_0 | - | COBRAProtein159 | -
Cystathionine L-homocysteine-lyase (deaminating) | H2O + Cystathionine → Homocysteine + NH3 + Pyruvate | cytosol_0 | 4.4.1.8 | COBRAProtein745 | -
4-amino-2-methyl-5-phosphomethylpyrimidine synthetase | H2O + NAD + AIR ⇌ 4 H+ + NADH + 2 Formate + 4-Amino-5-phosphomethyl-2-methylpyrimidine | cytosol_0 | - | COBRAProtein749 | -
Cobalt precorrin 2 C20 methyltransferase | 2 H+ + S-Adenosyl-L-methionine + Cobalt-precorrin 2 ⇌ S-Adenosyl-homocysteine + Cobalt-precorrin 3 | cytosol_0 | 2.1.1.151 | COBRAProtein750 | -
isoheptadecanoyl-phosphatidate cytidylyltransferase | CTP + 1,2-diisoheptadecanoyl-sn-glycerol 3-phosphate → PPi + H+ + CDP-1,2-diisoheptadecanoylglycerol | cytosol_0 | 2.7.7.41 | COBRAProtein228 | -
polyphosphate kinase | PPi + H+ + ATP ⇌ ADP + Triphosphate | cytosol_0 | 2.7.4.1 | COBRAProtein521 or COBRAProtein520 | -
adenylate kinase (Inorganic triphosphate) | AMP + Triphosphate ⇌ PPi + ADP | cytosol_0 | - | COBRAProtein17 | -
(S)-2-Aceto-2-hydroxybutanoate pyruvate-lyase (carboxylating) | 2-Oxobutyrate + 2-Hydroxyethyl-ThPP ⇌ TPP + 2-Aceto-2-hydroxybutanoate | cytosol_0 | 2.2.1.6 | (COBRAProtein97 or COBRAProtein94) and (COBRAProtein95 or COBRAProtein96) | -
RXN-13329 | NH3 + Glyoxalate → H2O + Iminoglycine | cytosol_0 | - | unknown gene | -
enterobactin Fe(III) binding (spontaneous) | fe3 + Enterobactin → Fe-enterochlin | extracellular_0 | - | unknown gene | -
TECA4S | H2O + 30 UDP-glucose + 30 UDP-N-acetyl-D-galactosamine → 30 H+ + 30 UDP + 30 UMP + tcam | cytosol_0 | - | unknown gene | -
fumarate reductase | Fumarate + 2-Demethylmenaquinol 8 → Succinate + 2-Demethylmenaquinone 8 | cytosol_0 | 1.3.99.1 | unknown gene | -
S-adenosylmethione:2-demethylmenaquinone methyltransferase | S-Adenosyl-L-methionine + 2-Demethylmenaquinone 8 → H+ + S-Adenosyl-homocysteine + Menaquinone 8 | cytosol_0 | - | unknown gene | -
L-Lactate dehydrogenase (menaquinone) | L-Lactate + Menaquinone 8 → Pyruvate + Menaquinol 8 | cytosol_0 | 1.1.2.3 | COBRAProtein26 or COBRAProtein25 | -
2-octaprenylphenol hydroxylase | O2 + 2 2-Octaprenylphenol → 2 2-Octaprenyl-6-hydroxyphenol | cytosol_0 | - | unknown gene | -
(E)-4-hydroxy-3-methylbut-2-en-1-yl-diphosphate:protein-disulfide | 2-C-methyl-D-erythritol2-4-cyclodiphosphate + Protein dithiol → H2O + 1-Hydroxy-2-methyl-2-butenyl 4-diphosphate + Protein disulfide | cytosol_0 | 1.17.4.3 | unknown gene | -
O-Succinylbenzoyl-CoA 1,4-dihydroxy-2-naphthoate-lyase | Succinylbenzoyl-CoA → CoA + 1-4-Dihydroxy-2-naphthoate | cytosol_0 | 4.1.3.36 | unknown gene | -
diaminopimelate dehydrogenase | 2 H+ + NADPH + NH3 + tetrahydrodipicolinate → NADP + meso-2,6-Diaminopimelate | cytosol_0 | - | unknown gene | -
diacylglycerol kinase (n-C18:0) | ATP + 1,2-Diacyl-sn-glycerol dioctadecanoyl → ADP + 1,2-dioctadecanoyl-sn-glycerol 3-phosphate | cytosol_0 | 2.7.1.107 | unknown gene | -
CDP-diacylglycerol synthetase (n-C18:0) | CTP + 1,2-dioctadecanoyl-sn-glycerol 3-phosphate → PPi + H+ + CDP-1,2-dioctadecanoylglycerol | cytosol_0 | 2.7.7.41 | COBRAProtein228 | -
menaquinone biosynthesis protein related | H+ + 2-Oxoglutarate + Isochorismate → CO2 + Pyruvate + SHCHC | cytosol_0 | 2.5.1.64, 4.1.1.71, 4.1.3.- | unknown gene | -
biotin-carboxyl-carrier-protein:carbon-dioxide ligase (ADP-forming) | ATP + H2CO3 + Holo-[carboxylase] → H+ + ADP + Phosphate + Carboxybiotin-carboxyl-carrier protein | cytosol_0 | 6.3.4.14 | COBRAProtein279 | -
Acetyl-CoA:carbon-dioxide ligase (ADP-forming) | Acetyl-CoA + Carboxybiotin-carboxyl-carrier protein → Holo-[carboxylase] + Malonyl-CoA | cytosol_0 | 6.4.1.2 | (COBRAProtein298 or COBRAProtein358) and (COBRAProtein358 or COBRAProtein298) | -